One subsystem of 371601.0 (lanl/friendlyNets), a genome-scale metabolic model of Bacteroides xylanisolvens: 3 reactions and 3 genes.
The model file names no subsystems; reactions are grouped by the subsystem or pathway that their identifiers have in BiGG, VMH, KEGG or MetaCyc, so a group may be only a fragment of its pathway.

1. UDP-N-acetylmuramate:L-alanine ligase (ADP-forming), EC 6.3.2.8
   UDP-MurNAc + ATP + L-Alanine -> UDP-N-acetylmuramoyl-L-alanine + ADP + Phosphate + H+  (cytosol)
   Genes: UYI74502.1

2. UDP-N-acetylmuramoyl-L-alanine:D-glutamate ligase(ADP-forming), EC 6.3.2.9
   D-Glutamate + ATP + UDP-N-acetylmuramoyl-L-alanine -> ADP + Phosphate + H+ + UDP-N-acetylmuramoyl-L-alanyl-D-glutamate  (cytosol)
   Genes: UYI74499.1

3. glutamate racemase, EC 5.1.1.3
   L-Glutamate <-> D-Glutamate  (cytosol)
   Genes: UYI74159.1

Subsystem: D-Glutamine and D-glutamate metabolism